One subsystem of 1262874.0 (lanl/friendlyNets), a genome-scale metabolic model of Eggerthella sp. CAG:1427: 5 reactions and 5 genes.
The model file names no subsystems; reactions are grouped by the subsystem or pathway that their identifiers have in BiGG, VMH, KEGG or MetaCyc, so a group may be only a fragment of its pathway.

1. 3-oxo-glutaryl-[acp] methyl ester synthase
   Malonyl-acp-methyl-ester + Malonyl-acyl-carrierprotein- ⇌ CO2 + ACP + 3-Ketoglutaryl-ACP-methyl-ester  (cytosol)
   Genes: CCY05720.1

2. 3-oxo-glutaryl-[acp] methyl ester reductase, EC 1.1.1.100
   3-Ketoglutaryl-ACP-methyl-ester + NADPH + H+ ⇌ 3-Hydroxyglutaryl-ACP-methyl-ester + NADP  (cytosol)
   Genes: CCY05719.1

3. RXN-11477, EC 4.2.1.59
   3-Hydroxyglutaryl-ACP-methyl-ester → Enoylglutaryl-ACP-methyl-esters + H2O  (cytosol)
   Genes: CCY05721.1

4. 3-oxo-pimeloyl-[acp] methyl ester reductase, EC 1.1.1.100
   3-Ketopimeloyl-ACP-methyl-esters + NADPH + H+ ⇌ NADP + 3-hydroxypimeloyl-ACP-methyl-esters  (cytosol)
   Genes: CCY05891.1 or CCY05026.1 or CCY05719.1

5. RXN-11481, EC 4.2.1.59
   3-hydroxypimeloyl-ACP-methyl-esters → Enoylpimeloyl-ACP-methyl-esters + H2O  (cytosol)
   Genes: CCY05721.1

Genes: CCY05719.1, CCY05721.1, CCY05720.1, CCY05891.1, CCY05026.1

Subsystem: biotin biosynthesis I